Oscillatoria-nigro-viridis (paromita98/RECONSTRUCTION-OF-GENOME-SCALE-METABOLIC-MODEL): gallate degradation III (anaerobic)
Organism: an organism or community that the file does not name
10 reactions and 1 gene.

- NADP + Dihydrophloroglucinol <-> H+ + NADPH + Phloroglucinol in the cytosol. dihydrophloroglucinol:NADP+ oxidoreductase (EC 1.3.1.57), no gene assigned. MetaNetX MNXR109470.
- H2O + Dihydrophloroglucinol -> H+ + 3-Hydroxy-5-oxohexanoate in the cytosol. rxn07622 (EC 3.7.1.-), no gene assigned. MetaNetX MNXR111416.
- H+ + Acetyl-CoA + 3-Hydroxy-5-oxohexanoate <-> Acetate + 3-Hydroxy-5-oxohexanoyl-CoA in the cytosol. 3-hydroxy-5-oxohexanoyl-CoA:acetate CoA-transferase (EC 2.8.3.8), no gene assigned. KEGG R07832; MetaNetX MNXR111417.
- ATP + Acetate <-> ADP + Acetylphosphate in the cytosol. ATP:acetate phosphotransferase (EC 2.7.2.1), encoded by NC_019729_1_6065971_6064787. KEGG R00315; MetaNetX MNXR95269.
- Phosphate + Acetyl-CoA <-> CoA + Acetylphosphate in the cytosol. acetyl-CoA:phosphate acetyltransferase (EC 2.3.1.8), no gene assigned. KEGG R00230; MetaNetX MNXR103319.
- Acetate + Butyryl-CoA <-> Acetyl-CoA + Butyrate in the cytosol. Butanoyl-CoA:acetate CoA-transferase (EC 2.8.3.8), no gene assigned. KEGG R01179; MetaNetX MNXR106854.
- Acetate + Acetoacetyl-CoA <-> Acetyl-CoA + Acetoacetate in the cytosol. Acetoacetyl-CoA:acetate CoA-transferase (EC 2.8.3.8), no gene assigned. KEGG R01359; MetaNetX MNXR95193.
- CoA + 3-Hydroxy-5-oxohexanoyl-CoA <-> H+ + Acetyl-CoA + (S)-3-Hydroxybutyryl-CoA in the cytosol. rxn07624 (EC 2.3.1.-), no gene assigned. KEGG R07833; MetaNetX MNXR111418.
- Acetyl-CoA + Hexanoate <-> Acetate + Hexanoyl-CoA in the cytosol. Acetyl-CoA:hexanoate-CoA transferase (EC 2.8.3.8), no gene assigned.
- Acetate + Acyl-CoA -> H+ + Acetyl-CoA + Alkanate in the cytosol. Acyl-CoA:acetate CoA-transferase (EC 2.8.3.8), no gene assigned. KEGG R00393; MetaNetX MNXR106511.